One subsystem of AU1 (SystemsBioinformatics/pub-data), a genome-scale metabolic model of Lactiplantibacillus plantarum WCFS1: 4 reactions and 5 genes.

reaction | equation | compartment | EC | gene rule | PMID
Aminobutyraldehyde dehydrogenase | NAD+ + H2O + 4-Aminobutanal -> 2 H+ + 4-Aminobutanoate + NADH | cytosol | 1.2.1.-, 1.2.1.19, 1.2.1.3 | (lp_0047) or (lp_3092) | -
D-Glyceraldehyde dehydrogenase | H2O + NAD+ + D-Glyceraldehyde <-> 2 H+ + (R)-Glycerate + NADH | cytosol | 1.2.1.3 | (lp_0047) or (lp_3092) | -
Fatty acid  CoA ligase  octadecanoate | Octadecanoate (n-C18:0) + CoA + ATP C10H12N5O13P3 <-> Diphosphate + Stearoyl-CoA (n-C18:0CoA) + AMP C10H12N5O7P | cytosol | 6.2.1.3 | (lp_0578) or (lp_0581) or (lp_2019) | -
Fatty acid  CoA ligase  hexadecanoate | ATP C10H12N5O13P3 + CoA + Hexadecanoate (n-C16:0) <-> Palmitoyl-CoA (n-C16:0CoA) + Diphosphate + AMP C10H12N5O7P | cytosol | 6.2.1.3 | (lp_0578) or (lp_0581) or (lp_2019) | -

Genes: lp_0047, lp_3092, lp_0578, lp_0581, lp_2019

Subsystem: map00071